Model Exported from COBRA Toolbox (duartetorreserick/Genome-scale_metabolic_reconstruction): NADPH repair (prokaryotes)
Organism: an organism or community that the file does not name
4 reactions and 2 genes.
The model file names no subsystems; reactions are grouped by the subsystem or pathway that their identifiers have in BiGG, VMH, KEGG or MetaCyc, so a group may be only a fragment of its pathway.

1. RXN-20457
   H2O + NADPH => (S)-NADPHX  (cytosol)

2. (6S)-6beta-hydroxy-1,4,5,6-tetrahydronicotinamide-adenine-dinucleotide-phosphate hydro-lyase (ADP-hydrolysing; NADPH-forming), EC 4.2.1.136
   ADP + (S)-NADPHX <=> H+ + phosphate + AMP + NADPH  (cytosol)
   Genes: G_PHVUL.003G091700

3. RXN-20456
   H2O + NADPH => (R)-NADPHX  (cytosol)

4. (6R)-6beta-hydroxy-1,4,5,6-tetrahydronicotinamide-adenine-dinucleotide-phosphate 6-epimerase, EC 5.1.99.6
   (R)-NADPHX => (S)-NADPHX  (cytosol)
   Genes: G_PHVUL.009G037700